One subsystem of AGORA2 Clostridium difficile NAP07, a genome-scale metabolic model of Clostridium difficile NAP07, version 2.01: 12 reactions and 14 genes.

1. ATP phosphoribosyltransferase, EC 2.4.2.17
   ATP + 5-Phospho-alpha-D-ribose 1-diphosphate → Diphosphate + 1-(5-Phosphoribosyl)-ATP  (cytosol)
   Genes: 525258.3.2195_2.peg or 525258.3.2196_1.peg

2. phosphoribosyl-ATP pyrophosphatase, EC 3.6.1.31
   H2O + 1-(5-Phosphoribosyl)-ATP → H+ + Diphosphate + 1-(5-Phosphoribosyl)-AMP  (cytosol)
   Genes: 525258.3.2202_5_4.peg

3. phosphoribosyl-AMP cyclohydrolase, EC 3.5.4.19
   H2O + 1-(5-Phosphoribosyl)-AMP → 1-(5-Phosphoribosyl)-5-[(5-phosphoribosylamino)methylideneamino]imidazole-4-carboxamide  (cytosol)
   Genes: 525258.3.2202_5_4.peg

4. 1-(5-phosphoribosyl)-5-[(5-phosphoribosylamino)methylideneamino)imidazole-4-carboxamide isomerase, EC 5.3.1.16
   1-(5-Phosphoribosyl)-5-[(5-phosphoribosylamino)methylideneamino]imidazole-4-carboxamide ⇌ 5-[(5-phospho-1-deoxyribulos-1-ylamino)methylideneamino]-1-(5-phosphoribosyl)imidazole-4-carboxamide  (cytosol)
   Genes: 525258.3.2200_6.peg

5. Imidazole-glycerol-3-phosphate synthase, EC 2.4.2.-
   L-glutamine + 5-[(5-phospho-1-deoxyribulos-1-ylamino)methylideneamino]-1-(5-phosphoribosyl)imidazole-4-carboxamide → 5-Amino-1-(5-Phospho-D-ribosyl)imidazole-4-carboxamide + D-erythro-1-(Imidazol-4-yl)glycerol 3-phosphate + L-glutamate + H+  (cytosol)
   Genes: 525258.3.2199_7.peg

6. imidazoleglycerol-phosphate dehydratase, EC 4.2.1.19
   D-erythro-1-(Imidazol-4-yl)glycerol 3-phosphate → H2O + 3-(Imidazol-4-yl)-2-oxopropyl phosphate  (cytosol)
   Genes: 525258.3.2198_8.peg

7. Histidinol-phosphate aminotransferase (EC 2.6.1.9)
   2-Oxoglutarate + L-Histidinol phosphate ⇌ L-glutamate + 3-(Imidazol-4-yl)-2-oxopropyl phosphate  (cytosol)
   Genes: 525258.3.1537_9.peg or 525258.3.2197_9.peg

8. histidinol-phosphatase, EC 3.1.3.15
   H2O + L-Histidinol phosphate → L-Histidinol + phosphate  (cytosol)
   Genes: 525258.3.1872_11.peg or 525258.3.2092_11.peg or 525258.3.3292_11.peg

9. histidinol dehydrogenase, EC 1.1.1.23
   H2O + L-Histidinol + 2 NAD+ → 3 H+ + L-histidine + 2 NADH  (cytosol)
   Genes: 525258.3.2231_15.peg

10. L-histidinol:NAD+ oxidoreductase
   L-Histidinol + NAD+ ⇌ H+ + L-Histidinal + NADH  (cytosol)
   Genes: 525258.3.peg.2231

11. L-histidinal:NAD+ oxidoreductase
   H2O + L-Histidinal + NAD+ → 2 H+ + L-histidine + NADH  (cytosol)
   Genes: 525258.3.peg.2231

12. Imidazole Acetaldeyde Dehydrogenase, EC 1.2.1.3
   H2O + imidazole-4-acetaldehyde + NAD+ → 2 H+ + imidazol-4-ylacetate + NADH  (cytosol)
   Genes: 525258.3.peg.1857

Genes: 525258.3.2195_2.peg, 525258.3.2196_1.peg, 525258.3.2231_15.peg, 525258.3.peg.2231, 525258.3.1872_11.peg, 525258.3.2092_11.peg, 525258.3.3292_11.peg, 525258.3.1537_9.peg, 525258.3.2197_9.peg, 525258.3.2199_7.peg, 525258.3.2198_8.peg, 525258.3.peg.1857, 525258.3.2202_5_4.peg, 525258.3.2200_6.peg

Subsystem: Histidine metabolism